RNA polymerase - Alcaligenes sp. SDU_A2
KEGG pathway alcs03020
Organism: Alcaligenes sp. SDU_A2 (Prokaryotes > Bacteria > Betaproteobacteria > Alcaligenes)
Derived from the reference map by orthology, which does not show that the pathway is active here.
Only part of this genome's gene assignments is listed here.
Class: Genetic Information Processing > Transcription

[Genes]
rpoA (AADW57_01715): DNA-directed RNA polymerase subunit alpha [K03040; EC 2.7.7.6]
rpoB (AADW57_01335): DNA-directed RNA polymerase subunit beta [K03043; EC 2.7.7.6]
rpoC (AADW57_01340): DNA-directed RNA polymerase subunit beta' [K03046; EC 2.7.7.6]
rpoZ (AADW57_08315): DNA-directed RNA polymerase subunit omega [K03060; EC 2.7.7.6]
